Pathway: Butanoate metabolism - Nocardioides sp. TF02-7
KEGG pathway nof00650
Organism: Nocardioides sp. TF02-7 (Prokaryotes > Bacteria > Actinomycetota > Nocardioides)
The steps and any description are KEGG's general ones. This genome's genes are matched to them by orthology.
Only part of this genome's gene assignments is listed here.
Class: Metabolism > Carbohydrate metabolism

[GABA (gamma-Aminobutyrate) shunt (module M00027, partly present)]
1. L-Glutamate => 4-Aminobutanoate. Reaction R00261.
2. 4-Aminobutanoate <=> Succinate semialdehyde. 4-Aminobutanoate + 2-Oxoglutarate <=> Succinate semialdehyde + L-Glutamate (R01648, EC 2.6.1.19). Catalysed by 4-aminobutyrate aminotransferase / (S)-3-amino-2-methylpropionate transaminase / 5-aminovalerate transaminase: gabT (MF408_09685).
3. Succinate semialdehyde => Succinate. Succinate semialdehyde + NAD+ + H2O <=> Succinate + NADH + H+ (R00713, EC 1.2.1.16). Catalysed by succinate-semialdehyde dehydrogenase / glutarate-semialdehyde dehydrogenase: MF408_04470. Alternatively: Succinate semialdehyde + NADP+ + H2O <=> Succinate + NADPH + H+ (R00714, EC 1.2.1.16, 1.2.1.79). Catalysed by succinate-semialdehyde dehydrogenase / glutarate-semialdehyde dehydrogenase: MF408_04470.

[Further reactions]
- Acetyl-CoA <=> Acetoacetyl-CoA. 2 Acetyl-CoA <=> CoA + Acetoacetyl-CoA (R00238, EC 2.3.1.9). Catalysed by acetyl-CoA C-acetyltransferase: MF408_16650.
- (S)-3-Hydroxy-3-methylglutaryl-CoA => Acetoacetate + Acetyl-CoA. (S)-3-Hydroxy-3-methylglutaryl-CoA <=> Acetyl-CoA + Acetoacetate (R01360, EC 4.1.3.4). Catalysed by hydroxymethylglutaryl-CoA lyase: MF408_10315.
- Succinate <=> Fumarate. Quinone + Succinate <=> Hydroquinone + Fumarate (R02164, EC 1.3.5.1). Catalysed by succinate dehydrogenase flavoprotein subunit: MF408_03370.
- (R)-Malate <=> Pyruvate. (R)-Malate + NAD+ <=> Pyruvate + CO2 + NADH + H+ (R00215, EC 1.1.1.83). Catalysed by tartrate dehydrogenase/decarboxylase / D-malate dehydrogenase: MF408_08630.
- Pyruvate => (S)-2-Acetolactate. (S)-2-Acetolactate + CO2 <=> 2 Pyruvate (R00226, EC 2.2.1.6). Catalysed by acetolactate synthase I/III small subunit: ilvN (MF408_01970).
- Butanal => Butanoyl-CoA. Butanal + CoA + NAD+ <=> Butanoyl-CoA + NADH + H+ (R01172, EC 1.2.1.10). Catalysed by acetaldehyde dehydrogenase (acetylating): MF408_08700.
- Crotonoyl-CoA <=> (S)-3-Hydroxybutanoyl-CoA. (S)-3-Hydroxybutanoyl-CoA <=> Crotonoyl-CoA + H2O (R03026, EC 4.2.1.17). Catalysed by enoyl-CoA hydratase: MF408_01070.
- (S)-3-Hydroxybutanoyl-CoA <=> Acetoacetyl-CoA. (S)-3-Hydroxybutanoyl-CoA + NADP+ <=> Acetoacetyl-CoA + NADPH + H+ (R01976, EC 1.1.1.157). Catalysed by 3-hydroxybutyryl-CoA dehydrogenase: MF408_15375.
